Organism: Saccharomyces cerevisiae S288C
Source: YMDB

## Reactions of these enzymes among the pathway's metabolites
1. DG(14:1(9Z)/16:0/0:0) + Cytidine triphosphate => PA(14:1(9Z)/16:0) + Hydrogen Ion + CDP; enzyme: CTP-dependent diacylglycerol kinase 1 (DGK1)
2. PA(14:1(9Z)/16:0) + Water => DG(14:1(9Z)/16:0/0:0) + Phosphate; enzyme: Phosphatidic acid phosphohydrolase 1 (PAH1)
3. DG(14:1(9Z)/16:0/0:0) + water => hydron + Palmitic acid + MG(15:0/0:0/0:0); enzyme: Lipase 3 (TGL3)
4. MG(15:0/0:0/0:0) + water => Palmitic acid + hydron + Glycerol; enzyme: Monoglyceride lipase (YJU3)

## Proteins
Diacylglycerol O-acyltransferase 1 (DGA1, YOR245C, Q08650); Probable 1-acyl-sn-glycerol-3-phosphate acyltransferase (SLC1, YDL052C, P33333); Glycerol-3-phosphate O-acyltransferase 1 (GPT1, YBL011W, P32784); Glycerol-3-phosphate O-acyltransferase 2 (GPT2, YKR067W, P36148); Lysophospholipid acyltransferase (ALE1, YOR175C, Q08548); CTP-dependent diacylglycerol kinase 1 (DGK1, YOR311C, Q12382); Sterol esterase TGL1 (TGL1, YKL140W, P34163); Lipase 2 (TGL2, YDR058C, P54857); Lipase 3 (TGL3, YMR313C, P40308); Lipase 5 (TGL5, YOR081C, Q12043); Lipase 4 (TGL4, YKR089C, P36165); Monoglyceride lipase (YJU3, YKL094W, P28321); Phosphatidic acid phosphohydrolase 1 (PAH1, YMR165C, P32567); Lysophosphatidic acid:oleoyl-CoA acyltransferase 1 (LOA1, YPR139C, Q06508)

## Metabolites
Coenzyme A; CDP; Palmitic acid; Glycerol 3-phosphate; Cytidine triphosphate; Glycerol; cerotic acid; hydron; water; phosphate; PA(14:1(9Z)/16:0); PA(16:0/16:1(9Z)); DG(14:1(9Z)/16:0/0:0); LPA(14:1(9Z)/0:0); MG(15:0/0:0/0:0); TG(14:1(9Z)/15:0/16:0)

Pathway: Triacylglycerol metabolism TG(14:1(9Z)/15:0/16:0) (PW007690)